De Novo Triacylglycerol Biosynthesis TG(10:0/i-14:0/i-14:0) (SMP0105159, PW106200)

Organism: Rattus norvegicus
Category: Metabolic

Description
A triglyceride (TG, triacylglycerol, TAG, or triacylglyceride) is an ester derived from glycerol and three fatty acids. Triglycerides are the main constituents of body fat in humans and other animals, as well as vegetable fat. They are also present in the blood to enable the bidirectional transference of adipose fat and blood glucose from the liver, and are a major component of human skin oils (Wikipedia). De novo biosynthesis of triglycerides is also known as the phosphatidic acid pathway, and it is mainly associated with the liver and adipose tissue. All membrane-localized enzymes are coloured dark green in the image. First, dihydroxyacetone phosphate (or glycerone phosphate) from glycolysis is used by the cytosolic enzyme glycerol-3-phosphate dehydrogenase [NAD(+)] to synthesize sn-glycerol 3-phosphate. Second, the mitochondrial outer membrane enzyme glycerol-3-phosphate acyltransferase esterifies an acyl-group to the sn-1 position of sn-glycerol 3-phosphate to form 1-acyl-sn-glycerol 3-phosphate (lysophosphatidic acid or LPA). The next three steps are localized to the endoplasmic reticulum membrane. The enzyme 1-acyl-sn-glycerol-3-phosphate acyltransferase converts LPA into phosphatidic acid (1,2-diacyl-sn-glycerol 3-phosphate) by esterifying an acyl-group to the sn-2 position of the glycerol backbone. Next, magnesium-dependent phosphatidate phosphatase catalyzes the conversion of phosphatidic acid into diacylglycerol. Last, the enzyme diacylglycerol O-acyltransferase synthesizes triacylglycerol from diacylglycerol and a fatty acyl-CoA.

Proteins
Glycerol-3-phosphate dehydrogenase [NAD(+)] (Gpd1l, D3ZAP9); Glycerol-3-phosphate acyltransferase 2, mitochondrial (Gpat2, D3ZI76); 1-acylglycerol-3-phosphate O-acyltransferase 1; Lipin 2; Diacylglycerol O-acyltransferase 1 (Dgat1, Q9ERM3)

Metabolites
Coenzyme A; DG(10:0/i-14:0/0:0); Decanoyl-CoA; Dihydroxyacetone phosphate; Glycerol 3-phosphate; Hydrogen Ion; Isotetradecanoyl-CoA; LPA(10:0/0:0); NAD; NADH; PA(10:0/i-14:0); Phosphate; TG(10:0/i-14:0/i-14:0); Water

Reactions
1. NADH + Dihydroxyacetone phosphate + Hydrogen Ion => NAD + Glycerol 3-phosphate; catalysed by Glycerol-3-phosphate dehydrogenase [NAD(+)], cytoplasmic (Gpd1l)
2. Decanoyl-CoA + Glycerol 3-phosphate => Coenzyme A + LPA(10:0/0:0); catalysed by Glycerol-3-phosphate acyltransferase 2, mitochondrial (Gpat2)
3. Transport: LPA(10:0/0:0) [Mitochondrial Outer Membrane] => LPA(10:0/0:0) [Endoplasmic Reticulum Membrane]
4. LPA(10:0/0:0) + Isotetradecanoyl-CoA => Coenzyme A + PA(10:0/i-14:0); catalysed by 1-acylglycerol-3-phosphate O-acyltransferase 1
5. Water + PA(10:0/i-14:0) => DG(10:0/i-14:0/0:0) + Phosphate; catalysed by Lipin 2
6. DG(10:0/i-14:0/0:0) + Isotetradecanoyl-CoA => Coenzyme A + TG(10:0/i-14:0/i-14:0); catalysed by Diacylglycerol O-acyltransferase (Dgat1)

Linked pathways
Glycolysis via Dihydroxyacetone phosphate